A KEGG organism pathway
Organism: Phaeobacter piscinae (Prokaryotes > Bacteria > Alphaproteobacteria > Phaeobacter) (part 6 of 9)
Projected from a reference pathway through KEGG orthologs, so not all of it need apply to this organism.

Reaction sequence 93 (genes listed for only part of it):
1) UDP-N-acetyl-alpha-D-glucosamine <=> UDP-N-acetyl-2-amino-2-deoxy-D-glucuronate. UDP-N-acetyl-alpha-D-glucosamine + 2 NAD+ + H2O <=> UDP-N-acetyl-2-amino-2-deoxy-D-glucuronate + 2 NADH + 2 H+ (R00421, EC 1.1.1.136). Catalysed by UDP-N-acetyl-D-glucosamine/UDP-N-acetyl-D-galactosamine dehydrogenase: PhaeoP14_03653.
2) UDP-N-acetyl-2-amino-2-deoxy-D-glucuronate <=> UDP-N-acetyl-D-galactosaminuronic acid. Reaction R08706. No gene is listed for this step.
3) From the substrate of step 1: UDP-N-acetyl-alpha-D-glucosamine <=> UDP-N-acetyl-D-galactosamine. Reaction R00418. No gene is listed for this step.
4) UDP-N-acetyl-D-galactosamine <=> UDP-N-acetyl-D-galactosaminuronic acid. UDP-N-acetyl-D-galactosamine + 2 NAD+ + H2O <=> UDP-N-acetyl-D-galactosaminuronic acid + 2 NADH + 2 H+ (R06894, EC 1.1.1.-). Catalysed by UDP-N-acetyl-D-glucosamine/UDP-N-acetyl-D-galactosamine dehydrogenase: PhaeoP14_03653.

Further reactions:
(25R)-3alpha,7alpha,12alpha-Trihydroxy-5beta-cholestan-26-oyl-CoA <=> (25S)-3alpha,7alpha,12alpha-Trihydroxy-5beta-cholestan-26-oyl-CoA (R08734, EC 5.1.99.4). Catalysed by alpha-methylacyl-CoA racemase: PhaeoP14_02762.
(25R)-3alpha,7alpha-Dihydroxy-5beta-cholestanoyl-CoA <=> (25S)-3alpha,7alpha-Dihydroxy-5beta-cholestanoyl-CoA (R08739, EC 5.1.99.4). Catalysed by alpha-methylacyl-CoA racemase: PhaeoP14_02762.
Delta7-Avenasterol <=> 5-Dehydroavenasterol. Delta7-Avenasterol + 2 Ferrocytochrome b5 + Oxygen + 2 H+ <=> 5-Dehydroavenasterol + 2 Ferricytochrome b5 + 2 H2O (R07486, EC 1.14.19.20). Catalysed by Delta7-sterol 5-desaturase: PhaeoP14_02531.
Episterol <=> 5-Dehydroepisterol. Episterol + 2 Ferrocytochrome b5 + Oxygen + 2 H+ <=> 5-Dehydroepisterol + 2 Ferricytochrome b5 + 2 H2O (R07491, EC 1.14.19.20). Catalysed by Delta7-sterol 5-desaturase: PhaeoP14_02531.
Lathosterol <=> 7-Dehydrocholesterol. Lathosterol + 2 Ferrocytochrome b5 + Oxygen + 2 H+ <=> 7-Dehydrocholesterol + 2 Ferricytochrome b5 + 2 H2O (R07215, EC 1.14.19.20). Catalysed by Delta7-sterol 5-desaturase: PhaeoP14_02531.
2-Hydroxymuconate <=> gamma-Oxalocrotonate (R03966, EC 5.3.2.6). Catalysed by 4-oxalocrotonate tautomerase: PhaeoP14_02616.
4-Hydroxy-2-oxopentanoate <=> Pyruvate + Acetaldehyde. Acetaldehyde + Pyruvate <=> 4-Hydroxy-2-oxopentanoate (R00750, EC 4.1.3.39). Catalysed by 4-hydroxy 2-oxovalerate aldolase: leuA_2 (PhaeoP14_03833).
Acetaldehyde <=> Acetyl-CoA. Acetaldehyde + CoA + NAD+ <=> Acetyl-CoA + NADH + H+ (R00228, EC 1.2.1.10). Catalysed by acetaldehyde dehydrogenase: bphJ (PhaeoP14_03832).
2-Hydroxy-5-methyl-cis,cis-muconate <=> 2-Oxo-5-methyl-cis-muconate (R05389, EC 5.3.2.6). Catalysed by 4-oxalocrotonate tautomerase: PhaeoP14_02616.
3-Oxo-OPC8-CoA <=> OPC6-CoA. OPC6-CoA + Acetyl-CoA <=> CoA + 3-Oxo-OPC8-CoA (R07891, EC 2.3.1.16). Catalysed by acetyl-CoA acyltransferase: fadA1.
3-Oxo-OPC6-CoA <=> OPC4-CoA. OPC4-CoA + Acetyl-CoA <=> CoA + 3-Oxo-OPC6-CoA (R07895, EC 2.3.1.16). Catalysed by acetyl-CoA acyltransferase: fadA1.
3-Oxo-OPC4-CoA <=> (+)-7-Isojasmonic acid CoA. (+)-7-Isojasmonic acid CoA + Acetyl-CoA <=> CoA + 3-Oxo-OPC4-CoA (R07899, EC 2.3.1.16). Catalysed by acetyl-CoA acyltransferase: fadA1.
Pyruvate <=> Oxaloacetate. ATP + Pyruvate + HCO3- <=> ADP + Orthophosphate + Oxaloacetate (R00344, EC 6.4.1.1). Catalysed by pyruvate carboxylase: pyc (PhaeoP14_00862).
2-Oxoglutarate <=> L-Glutamate. L-Glutamate + NADP+ + H2O <=> 2-Oxoglutarate + Ammonia + NADPH + H+ (R00248, EC 1.4.1.13, 1.4.1.3). Catalysed by glutamate dehydrogenase (NAD(P)+): gluD (PhaeoP14_00794); glutamate synthase (NADPH) large chain: gltB (PhaeoP14_03418); glutamate synthase (NADPH) small chain: gltD (PhaeoP14_03417).
5'-Methylthioadenosine <=> S-Methyl-5-thio-D-ribose 1-phosphate. 5'-Methylthioadenosine + Orthophosphate <=> Adenine + S-Methyl-5-thio-D-ribose 1-phosphate (R01402, EC 2.4.2.28). Catalysed by 5'-methylthioadenosine phosphorylase: PhaeoP14_00560; purine-nucleoside/S-methyl-5'-thioadenosine phosphorylase / adenosine deaminase: PhaeoP14_02260.
S-Methyl-5-thio-D-ribose 1-phosphate <=> S-Methyl-5-thio-D-ribulose 1-phosphate (R04420, EC 5.3.1.23). Catalysed by methylthioribose-1-phosphate isomerase: mtnA (PhaeoP14_01526).
Geranylgeranyl diphosphate <=> Prephytoene diphosphate. 2 Geranylgeranyl diphosphate <=> Diphosphate + Prephytoene diphosphate (R02065, EC 2.5.1.32). Catalysed by 15-cis-phytoene synthase: PhaeoP14_01547.
Prephytoene diphosphate <=> 15-cis-Phytoene. Prephytoene diphosphate <=> Diphosphate + 15-cis-Phytoene (R04218, EC 2.5.1.32). Catalysed by 15-cis-phytoene synthase: PhaeoP14_01547.
Phosphoenolpyruvate <=> Pyruvate. ATP + Pyruvate <=> ADP + Phosphoenolpyruvate (R00200, EC 2.7.1.40). Catalysed by pyruvate kinase: pykA (PhaeoP14_00617).
5-Methylphenazine-1-carboxylate <=> Pyocyanine. 5-Methylphenazine-1-carboxylate + NADH + Oxygen <=> Pyocyanine + NAD+ + CO2 + H2O (R11346, EC 1.14.13.218). Catalysed by 5-methylphenazine-1-carboxylate 1-monooxygenase: PhaeoP14_00046.
5-Oxopentanoate <=> Glutarate. 5-Oxopentanoate + NAD+ + H2O <=> Glutarate + NADH + H+ (R02401, EC 1.2.1.20). Catalysed by succinate-semialdehyde dehydrogenase / glutarate-semialdehyde dehydrogenase: gabD4, gabD.
Glutaryl-CoA <=> Crotonoyl-CoA. Glutaryl-CoA + Electron-transferring flavoprotein <=> Crotonoyl-CoA + Reduced electron-transferring flavoprotein + CO2 (R02488, EC 1.3.8.6). Catalysed by glutaryl-CoA dehydrogenase: PhaeoP14_01476.
L-Pipecolate <=> (S)-2,3,4,5-Tetrahydropyridine-2-carboxylate. (S)-2,3,4,5-Tetrahydropyridine-2-carboxylate <=> L-Pipecolate (R08414). Catalysed by L-pipecolate oxidase: PhaeoP14_03644.
D-Glycerate <=> 2-Phospho-D-glycerate. D-Glycerate + ATP <=> 2-Phospho-D-glycerate + ADP (R08572, EC 2.7.1.165). Catalysed by glycerate 2-kinase: PhaeoP14_00111.
N6-(L-1,3-Dicarboxypropyl)-L-lysine <=> L-Lysine. N6-(L-1,3-Dicarboxypropyl)-L-lysine + NAD+ + H2O <=> L-Lysine + 2-Oxoglutarate + NADH + H+ (R00715, EC 1.5.1.7). Catalysed by saccharopine dehydrogenase (NAD+, L-lysine forming): PhaeoP14_03069.
D-Ribulose 1-phosphate <=> Glycerone phosphate. D-Ribulose 1-phosphate <=> Glycerone phosphate + Glycolaldehyde (R12696, EC 4.1.2.17). Catalysed by L-fuculose-phosphate aldolase: PhaeoP14_01527.
Demethylmenaquinol <=> Menaquinol. Demethylmenaquinol + S-Adenosyl-L-methionine <=> Menaquinol + S-Adenosyl-L-homocysteine (R09736, EC 2.1.1.163). Catalysed by demethylmenaquinone methyltransferase / 2-methoxy-6-polyprenyl-1,4-benzoquinol methylase: ubiE.
D-Xylulose <=> D-Xylulose 5-phosphate. ATP + D-Xylulose <=> ADP + D-Xylulose 5-phosphate (R01639, EC 2.7.1.17). Catalysed by xylulokinase: PhaeoP14_01304.
trans-Cinnamate <=> cis-3-(3-Carboxyethenyl)-3,5-cyclohexadiene-1,2-diol. trans-Cinnamate + Oxygen + NADH + H+ <=> cis-3-(3-Carboxyethenyl)-3,5-cyclohexadiene-1,2-diol + NAD+ (R06783, EC 1.14.12.19). Catalysed by 3-phenylpropionate/trans-cinnamate dioxygenase ferredoxin reductase component: thcD (PhaeoP14_02699).
trans-3-Hydroxycinnamate <=> trans-2,3-Dihydroxycinnamate. trans-3-Hydroxycinnamate + Oxygen + NADH + H+ <=> trans-2,3-Dihydroxycinnamate + H2O + NAD+ (R06787, EC 1.14.13.127). Catalysed by 3-(3-hydroxy-phenyl)propionate hydroxylase: mhpA (PhaeoP14_03012).
Coproporphyrin III <=> Fe-coproporphyrin III. Fe-coproporphyrin III + 2 H+ <=> Coproporphyrin III + Fe2+ (R11329, EC 4.99.1.9). Catalysed by protoporphyrin/coproporphyrin ferrochelatase: hemH.
Oxaloacetate <=> L-Aspartate. L-Aspartate + 2-Oxoglutarate <=> Oxaloacetate + L-Glutamate (R00355, EC 2.6.1.1). Catalysed by aspartate aminotransferase: aatA_1, aatA_2; aspartate aminotransferase: tyrB.
Glycine <=> 5-Aminolevulinate. Succinyl-CoA + Glycine <=> 5-Aminolevulinate + CoA + CO2 (R00830, EC 2.3.1.37). Catalysed by 5-aminolevulinate synthase: hemA (PhaeoP14_01847).
N-Acetyl-L-citrulline <=> L-Citrulline. N-Acetyl-L-citrulline + H2O <=> Acetate + L-Citrulline (R09107, EC 3.5.1.16). Catalysed by acetylornithine deacetylase: argE1, argE2.
Anthraniloyl-CoA <=> 2-Methylquinolin-4-ol. Anthraniloyl-CoA + 2 Malonyl-CoA <=> 2-Methylquinolin-4-ol + 3 CO2 + 3 CoA (R12049, EC 2.3.1.-). Catalysed by acyl carrier protein: PhaeoP14_01501, acpP (PhaeoP14_01683).
Indoleglycerol phosphate <=> Indole. Indoleglycerol phosphate <=> Indole + D-Glyceraldehyde 3-phosphate (R02340, EC 4.2.1.20). Catalysed by tryptophan synthase alpha chain: trpA; tryptophan synthase beta chain: trpB.
Acetate <=> Acetyl-CoA. ATP + Acetate + CoA <=> AMP + Diphosphate + Acetyl-CoA (R00235, EC 6.2.1.1). Catalysed by acetyl-CoA synthetase: PhaeoP14_00949, acs (PhaeoP14_01214).
5,10-Methylenetetrahydrofolate <=> 5-Methyltetrahydrofolate. 5-Methyltetrahydrofolate + NAD+ <=> 5,10-Methylenetetrahydrofolate + NADH + H+ (R07168, EC 1.5.1.54). Catalysed by methylenetetrahydrofolate reductase (NADH): metF (PhaeoP14_01089), PhaeoP14_01507.
O-Phospho-L-serine <=> N-[(2S)-2-Amino-2-carboxyethyl]-L-glutamate. O-Phospho-L-serine + L-Glutamate <=> N-[(2S)-2-Amino-2-carboxyethyl]-L-glutamate + Orthophosphate (R11705, EC 2.5.1.140). Catalysed by N-(2-amino-2-carboxyethyl)-L-glutamate synthase: cysK_1 (PhaeoP14_00142).
Thiamin monophosphate <=> Thiamine. Thiamin monophosphate + H2O <=> Thiamine + Orthophosphate (R02135, EC 3.1.3.100). Catalysed by ribosome biogenesis GTPase / thiamine phosphate phosphatase: PhaeoP14_01015.
Thiamine <=> Thiamin diphosphate. ATP + Thiamine <=> AMP + Thiamin diphosphate (R00619, EC 2.7.6.2). Catalysed by thiamine pyrophosphokinase: PhaeoP14_02165.
L-Tryptophan <=> Tryptamine. L-Tryptophan <=> Tryptamine + CO2 (R00685, EC 4.1.1.105, 4.1.1.28). Catalysed by aromatic-L-amino-acid/L-tryptophan decarboxylase: PhaeoP14_00109, PhaeoP14_01943.
2-trans,6-trans-Farnesal <=> Farnesoic acid. 2-trans,6-trans-Farnesal + NAD+ + H2O <=> Farnesoic acid + NADH + H+ (R08146, EC 1.2.1.3). Catalysed by aldehyde dehydrogenase (NAD+): PhaeoP14_00036, PhaeoP14_03080, PhaeoP14_03101, betB, PhaeoP14_03605, PhaeoP14_03820.
(S)-Malate <=> Glyoxylate. (S)-Malate + CoA <=> Acetyl-CoA + H2O + Glyoxylate (R00472, EC 2.3.3.9). Catalysed by malate synthase: glcB (PhaeoP14_00909).
5-Hydroxyisourate <=> 5-Hydroxy-2-oxo-4-ureido-2,5-dihydro-1H-imidazole-5-carboxylate. 5-Hydroxyisourate + H2O <=> 5-Hydroxy-2-oxo-4-ureido-2,5-dihydro-1H-imidazole-5-carboxylate (R06601, EC 3.5.2.17). Catalysed by 5-hydroxyisourate hydrolase: PhaeoP14_00469.
(S)-Allantoin <=> Allantoate. (S)-Allantoin + H2O <=> Allantoate (R02425, EC 3.5.2.5). Catalysed by allantoinase: PhaeoP14_00470.
Maleic acid <=> Fumarate (R01087, EC 5.2.1.1). Catalysed by maleate isomerase: PhaeoP14_01926, PhaeoP14_02109, PhaeoP14_02118.
L-Threonine <=> 2-Oxobutanoate. L-Threonine <=> 2-Oxobutanoate + Ammonia (R00996, EC 4.3.1.19). Catalysed by threonine dehydratase: PhaeoP14_00377, PhaeoP14_03299, PhaeoP14_03437.
7,8-Dihydroneopterin 3'-triphosphate <=> 6-Pyruvoyltetrahydropterin. 7,8-Dihydroneopterin 3'-triphosphate <=> 6-Pyruvoyltetrahydropterin + Triphosphate (R04286, EC 4.2.3.12). Catalysed by 6-pyruvoyltetrahydropterin/6-carboxytetrahydropterin synthase: queD.
L-Tyrosine <=> Tyramine. L-Tyrosine <=> Tyramine + CO2 (R00736, EC 4.1.1.28). Catalysed by aromatic-L-amino-acid/L-tryptophan decarboxylase: PhaeoP14_00109, PhaeoP14_01943.
Ammonia <=> L-Glutamine. ATP + L-Glutamate + Ammonia <=> ADP + Orthophosphate + L-Glutamine (R00253, EC 6.3.1.2). Catalysed by glutamine synthetase: PhaeoP14_00477, puuA1 (PhaeoP14_01070), puuA2 (PhaeoP14_01072), glnA (PhaeoP14_01721), PhaeoP14_02466.
(2R)-3-Sulfolactate <=> 3-Sulfopyruvate. (2R)-3-Sulfolactate + NAD+ <=> 3-Sulfopyruvate + NADH + H+ (R07136, EC 1.1.1.37). Catalysed by malate dehydrogenase: mdh.
3-Sulfopyruvate <=> Sulfoacetaldehyde. 3-Sulfopyruvate <=> Sulfoacetaldehyde + CO2 (R05774, EC 4.1.1.79). Catalysed by sulfopyruvate decarboxylase subunit alpha: PhaeoP14_00692; sulfopyruvate decarboxylase subunit beta: PhaeoP14_00691.
3-Oxopropanoate <=> Acetyl-CoA. 3-Oxopropanoate + CoA + NAD+ <=> Acetyl-CoA + CO2 + NADH + H+ (R00705, EC 1.2.1.18, 1.2.1.27). Catalysed by malonate-semialdehyde dehydrogenase (acetylating) / methylmalonate-semialdehyde dehydrogenase: mmsA (PhaeoP14_01628).
3-Oxopropanoate <=> Acetyl-CoA. 3-Oxopropanoate + CoA + NADP+ <=> Acetyl-CoA + CO2 + NADPH + H+ (R00706, EC 1.2.1.18). Catalysed by malonate-semialdehyde dehydrogenase (acetylating) / methylmalonate-semialdehyde dehydrogenase: mmsA.
O-Phospho-L-homoserine <=> L-Threonine. O-Phospho-L-homoserine + H2O <=> L-Threonine + Orthophosphate (R01466, EC 4.2.3.1). Catalysed by threonine synthase: thrC (PhaeoP14_00553).
Reduced FMN <=> FMN. Reduced FMN + NAD+ <=> FMN + NADH + H+ (R05705, EC 1.5.1.36, 1.5.1.42). Catalysed by flavin-dependent trigonelline monooxygenase, reductase component: PhaeoP14_01920; sulfoquinovose monooxygenase component: PhaeoP14_01212.
2-Hydroxy-5-carboxymethylmuconate semialdehyde <=> 5-Carboxymethyl-2-hydroxymuconate. 2-Hydroxy-5-carboxymethylmuconate semialdehyde + NAD+ + H2O <=> 5-Carboxymethyl-2-hydroxymuconate + NADH + H+ (R04418, EC 1.2.1.60). Catalysed by 5-carboxymethyl-2-hydroxymuconic-semialdehyde dehydrogenase: hpcC (PhaeoP14_00026).
5-Carboxymethyl-2-hydroxymuconate <=> 5-Carboxy-2-oxohept-3-enedioate (R04379, EC 5.3.3.10). Catalysed by 5-carboxymethyl-2-hydroxymuconate isomerase: PhaeoP14_00025.
Trimethylamine <=> 2-(Methylthio)ethanesulfonate. Trimethylamine + Coenzyme M <=> 2-(Methylthio)ethanesulfonate + Dimethylamine (R09124, EC 2.1.1.250). Catalysed by trimethylamine---corrinoid protein Co-methyltransferase: PhaeoP14_00778, mttB1 (PhaeoP14_01368), mttB2 (PhaeoP14_01552).
Acetoacetate <=> (R)-3-Hydroxybutanoate. (R)-3-Hydroxybutanoate + NAD+ <=> Acetoacetate + NADH + H+ (R01361, EC 1.1.1.30). Catalysed by 3-hydroxybutyrate dehydrogenase: bdhA (PhaeoP14_01406).
3-Aminopropanal <=> beta-Alanine. 3-Aminopropanal + NAD+ + H2O <=> beta-Alanine + NADH + H+ (R00904, EC 1.2.1.3). Catalysed by aldehyde dehydrogenase (NAD+): PhaeoP14_00036, PhaeoP14_03080, PhaeoP14_03101, betB, PhaeoP14_03605, PhaeoP14_03820.
8-Amino-7-(carboxyamino)nonanoate <=> Dethiobiotin. 8-Amino-7-(carboxyamino)nonanoate + ATP <=> Dethiobiotin + ADP + Orthophosphate (R12934, EC 6.3.3.3). Catalysed by dethiobiotin synthetase: bioD.
CDP-4-dehydro-6-deoxy-D-glucose <=> CDP-4-dehydro-3,6-dideoxy-D-glucose. CDP-4-dehydro-3,6-dideoxy-D-glucose + NAD+ + H2O <=> CDP-4-dehydro-6-deoxy-D-glucose + NADH + H+ (R03391, EC 1.17.1.1). Catalysed by CDP-4-dehydro-6-deoxyglucose reductase, E1: PhaeoP14_00150.
CDP-4-dehydro-6-deoxy-D-glucose <=> CDP-4-dehydro-3,6-dideoxy-D-glucose. CDP-4-dehydro-3,6-dideoxy-D-glucose + NADP+ + H2O <=> CDP-4-dehydro-6-deoxy-D-glucose + NADPH + H+ (R03392, EC 1.17.1.1). Catalysed by CDP-4-dehydro-6-deoxyglucose reductase, E1: PhaeoP14_00150.
S,S-Dimethyl-beta-propiothetin <=> Dimethyl sulfide + Acrylic acid (R02574, EC 4.4.1.3). Catalysed by dimethylpropiothetin dethiomethylase: dddP (PhaeoP14_01724).
1D-myo-Inositol 3-phosphate <=> myo-Inositol. 1D-myo-Inositol 3-phosphate + H2O <=> myo-Inositol + Orthophosphate (R01187, EC 3.1.3.25). Catalysed by myo-inositol-1(or 4)-monophosphatase: suhB1 (PhaeoP14_01091), suhB2 (PhaeoP14_03147).
N4-Acetylaminobutanal <=> 4-Acetamidobutanoate. N4-Acetylaminobutanal + NAD+ + H2O <=> 4-Acetamidobutanoate + NADH + H+ (R05050, EC 1.2.1.3). Catalysed by aldehyde dehydrogenase (NAD+): PhaeoP14_00036, PhaeoP14_03080, PhaeoP14_03101, betB, PhaeoP14_03605, PhaeoP14_03820.
5-Hydroxy-L-tryptophan <=> Serotonin. 5-Hydroxy-L-tryptophan <=> Serotonin + CO2 (R02701, EC 4.1.1.28). Catalysed by aromatic-L-amino-acid/L-tryptophan decarboxylase: PhaeoP14_00109, PhaeoP14_01943.
3,4-Dihydroxy-L-phenylalanine <=> Dopamine. 3,4-Dihydroxy-L-phenylalanine <=> Dopamine + CO2 (R02080, EC 4.1.1.28). Catalysed by aromatic-L-amino-acid/L-tryptophan decarboxylase: PhaeoP14_00109, PhaeoP14_01943.
Sulfate <=> Adenylyl sulfate. ATP + Sulfate <=> Diphosphate + Adenylyl sulfate (R00529, EC 2.7.7.4). Catalysed by sulfate adenylyltransferase: PhaeoP14_02266.
3'-Phosphoadenylyl sulfate <=> Sulfite. Thioredoxin + 3'-Phosphoadenylyl sulfate <=> Thioredoxin disulfide + Sulfite + Adenosine 3',5'-bisphosphate (R02021, EC 1.8.4.8). Catalysed by phosphoadenosine phosphosulfate reductase: cysH (PhaeoP14_01888).
Sulfite <=> Hydrogen sulfide. Hydrogen sulfide + 3 NADP+ + 3 H2O <=> Sulfite + 3 NADPH + 3 H+ (R00858, EC 1.8.1.2). Catalysed by sulfite reductase (NADPH) hemoprotein beta-component: PhaeoP14_01887.
D-Galactose <=> alpha-D-Galactose (R10619, EC 5.1.3.3). Catalysed by aldose 1-epimerase: PhaeoP14_03500.
2-Oxo-2,3-dihydrofuran-5-acetate <=> 3-Oxoadipate. 2-Oxo-2,3-dihydrofuran-5-acetate + H2O <=> 3-Oxoadipate (R02991, EC 3.1.1.24). Catalysed by 3-oxoadipate enol-lactonase: PhaeoP14_00375.
sn-Glycerol 3-phosphate <=> 1-Acyl-sn-glycerol 3-phosphate. sn-Glycerol 3-phosphate + Acyl-CoA <=> 1-Acyl-sn-glycerol 3-phosphate + CoA (R00851, EC 2.3.1.15). Catalysed by glycerol-3-phosphate O-acyltransferase: PhaeoP14_00303.
1-Acyl-sn-glycerol 3-phosphate <=> Phosphatidate. Phosphatidate + CoA <=> 1-Acyl-sn-glycerol 3-phosphate + Acyl-CoA (R02241, EC 2.3.1.51). Catalysed by 1-acyl-sn-glycerol-3-phosphate acyltransferase: PhaeoP14_00272.
(S)-1-Pyrroline-5-carboxylate <=> L-Proline. L-Proline + NAD+ <=> (S)-1-Pyrroline-5-carboxylate + NADH + H+ (R01248, EC 1.5.1.2). Catalysed by pyrroline-5-carboxylate reductase: proC.
Prephenate <=> 3-(4-Hydroxyphenyl)pyruvate. Prephenate + NAD+ <=> 3-(4-Hydroxyphenyl)pyruvate + CO2 + NADH + H+ (R01728, EC 1.3.1.12). Catalysed by cyclohexadieny/prephenate dehydrogenase: tyrC (PhaeoP14_02309); prephenate dehydrogenase: PhaeoP14_00592.
L-Arogenate <=> L-Tyrosine. L-Arogenate + NAD+ <=> L-Tyrosine + CO2 + NADH + H+ (R00732, EC 1.3.1.43). Catalysed by cyclohexadieny/prephenate dehydrogenase: tyrC.
L-Arogenate <=> L-Phenylalanine. L-Arogenate <=> L-Phenylalanine + H2O + CO2 (R00691, EC 4.2.1.51). Catalysed by prephenate dehydratase: PhaeoP14_02790.
6-Dehydro-D-glucose <=> D-Glucose. D-Glucose + NADP+ <=> 6-Dehydro-D-glucose + NADPH + H+ (R12997, EC 1.1.1.432). Catalysed by 6-dehydroglucose reductase: PhaeoP14_01229.
D-Glucose 1-phosphate <=> D-Glucose 6-phosphate (R08639, EC 5.4.2.2). Catalysed by phosphomannomutase / phosphoglucomutase: algC.
D-Arginine <=> 5-Guanidino-2-oxopentanoate. D-Arginine + Acceptor + H2O <=> 5-Guanidino-2-oxopentanoate + Ammonia + Reduced acceptor (R11018, EC 1.4.99.6). Catalysed by D-arginine dehydrogenase: PhaeoP14_02582.
Hexadecanoic acid <=> Palmitoyl-CoA. ATP + Hexadecanoic acid + CoA <=> AMP + Palmitoyl-CoA + Diphosphate (R01280, EC 6.2.1.3). Catalysed by long-chain-fatty-acid---CoA ligase: PhaeoP14_00182, PhaeoP14_00333, PhaeoP14_03063.
Ubiquinone + NADH + H+ => Ubiquinol + NAD+. Ubiquinone + NADH + H+ + 4 H+ <=> Ubiquinol + NAD+ + 4 H+ (R11945, EC 7.1.1.2). Catalysed by NADH-quinone oxidoreductase subunit A: nuoA (PhaeoP14_00954); NADH-quinone oxidoreductase subunit B: nuoB (PhaeoP14_00955); NADH-quinone oxidoreductase subunit C: nuoC (PhaeoP14_00956); NADH-quinone oxidoreductase subunit D: nuoD (PhaeoP14_00957); NADH-quinone oxidoreductase subunit E: nqo2 (PhaeoP14_00958); NADH-quinone oxidoreductase subunit F: nuoF (PhaeoP14_00960); NADH-quinone oxidoreductase subunit G: nuoG (PhaeoP14_00963); NADH-quinone oxidoreductase subunit H: nuoH (PhaeoP14_00965); NADH-quinone oxidoreductase subunit I: nuoI (PhaeoP14_00966); NADH-quinone oxidoreductase subunit J: nuoJ (PhaeoP14_00968); NADH-quinone oxidoreductase subunit K: nuoK (PhaeoP14_00969); NADH-quinone oxidoreductase subunit L: nuoL (PhaeoP14_00970); NADH-quinone oxidoreductase subunit M: nuoM (PhaeoP14_00971); NADH-quinone oxidoreductase subunit N: nuoN (PhaeoP14_00972).
D-Ribose 5-phosphate <=> 5-Phospho-alpha-D-ribose 1-diphosphate. ATP + D-Ribose 5-phosphate <=> AMP + 5-Phospho-alpha-D-ribose 1-diphosphate (R01049, EC 2.7.6.1). Catalysed by ribose-phosphate pyrophosphokinase: prs (PhaeoP14_02291).
Thiosulfate <=> Sulfate. Thiosulfate + 5 H2O + 8 Ferricytochrome c <=> 2 Sulfate + 8 Ferrocytochrome c + 10 H+ (R10151). Catalysed by L-cysteine S-thiosulfotransferase: soxA2 (PhaeoP14_01164); L-cysteine S-thiosulfotransferase: soxX (PhaeoP14_01161); S-sulfosulfanyl-L-cysteine sulfohydrolase: soxB2 (PhaeoP14_01165); sulfane dehydrogenase subunit SoxC: soxC (PhaeoP14_01166); sulfur-oxidizing protein SoxY: soxY (PhaeoP14_01162); sulfur-oxidizing protein SoxZ: soxZ (PhaeoP14_01163); S-disulfanyl-L-cysteine oxidoreductase SoxD: soxD2 (PhaeoP14_01167).
2-Oxoadipate <=> Glutaryl-CoA. 2-Oxoadipate + CoA + NAD+ <=> Glutaryl-CoA + CO2 + NADH + H+ (R01933, EC 1.2.1.-). Catalysed by dihydrolipoyl dehydrogenase: lpd2, lpdA2, lpdA; 2-oxoglutarate dehydrogenase E2 component (dihydrolipoamide succinyltransferase): sucB.
Malonyl-[acyl-carrier protein] + Hexadecanoyl-[acp] <=> 3-Oxostearoyl-[acp]. Hexadecanoyl-[acp] + Malonyl-[acyl-carrier protein] <=> 3-Oxostearoyl-[acp] + Acyl-carrier protein + CO2 (R07762, EC 2.3.1.179, 2.3.1.41). Catalysed by 3-oxoacyl-[acyl-carrier-protein] synthase I: fabB; 3-oxoacyl-[acyl-carrier-protein] synthase II: fabF2.
3-Oxostearoyl-[acp] <=> (3R)-3-Hydroxyoctadecanoyl-[acyl-carrier protein]. 3-Oxostearoyl-[acp] + NADPH + H+ <=> (3R)-3-Hydroxyoctadecanoyl-[acyl-carrier protein] + NADP+ (R07763, EC 1.1.1.100). Catalysed by 3-oxoacyl-[acyl-carrier protein] reductase: PhaeoP14_00050, PhaeoP14_00983, fabG_1.
(3R)-3-Hydroxyoctadecanoyl-[acyl-carrier protein] <=> (2E)-Octadecenoyl-[acp]. (3R)-3-Hydroxyoctadecanoyl-[acyl-carrier protein] <=> (2E)-Octadecenoyl-[acp] + H2O (R07764, EC 2.3.1.-, 4.2.1.-). Catalysed by 3-hydroxyacyl-[acyl-carrier-protein] dehydratase: fabZ.
(2E)-Octadecenoyl-[acp] <=> Octadecanoyl-[acyl-carrier protein]. (2E)-Octadecenoyl-[acp] + NADH + H+ <=> Octadecanoyl-[acyl-carrier protein] + NAD+ (R07765, EC 1.3.1.9). Catalysed by enoyl-[acyl-carrier protein] reductase I: fabI1, fabI2.
Retinol <=> Retinal. Retinol + NAD+ <=> Retinal + NADH + H+ (R02124, EC 1.1.1.1). Catalysed by S-(hydroxymethyl)glutathione dehydrogenase / alcohol dehydrogenase: frmA_1 (PhaeoP14_00170), PhaeoP14_00373, frmA_2 (PhaeoP14_03706), frmA_3 (PhaeoP14_03721).
CoA <=> Acyl-carrier protein. CoA + Apo-[acyl-carrier protein] <=> Adenosine 3',5'-bisphosphate + Acyl-carrier protein (R01625, EC 2.7.8.7, 2.7.8.-). Catalysed by holo-[acyl-carrier protein] synthase: PhaeoP14_02949; 4'-phosphopantetheinyl transferase: PhaeoP14_01285.
Pantetheine 4'-phosphate <=> Dephospho-CoA. Dephospho-CoA + H2O <=> Pantetheine 4'-phosphate + AMP (R03036, EC 3.6.1.9). Catalysed by nucleoside triphosphate diphosphatase: mazG (PhaeoP14_01805).
Acetoacetyl-CoA <=> Acetoacetate. Succinyl-CoA + Acetoacetate <=> Succinate + Acetoacetyl-CoA (R00410, EC 2.8.3.5). Catalysed by 3-oxoacid CoA-transferase subunit A: scoA (PhaeoP14_00543); 3-oxoacid CoA-transferase subunit B: scoB (PhaeoP14_00542).
Acetoacetyl-CoA <=> (S)-3-Hydroxybutanoyl-CoA. (S)-3-Hydroxybutanoyl-CoA + NADP+ <=> Acetoacetyl-CoA + NADPH + H+ (R01976, EC 1.1.1.157). Catalysed by 3-hydroxybutyryl-CoA dehydrogenase: PhaeoP14_02931.
(S)-3-Hydroxybutanoyl-CoA <=> (R)-3-Hydroxybutanoyl-CoA (R03276, EC 5.1.2.3). Catalysed by 3-hydroxyacyl-CoA dehydrogenase / enoyl-CoA hydratase / 3-hydroxybutyryl-CoA epimerase: fadJ.
(R)-3-Hydroxybutanoyl-CoA <=> Poly-beta-hydroxybutyrate. n (R)-3-Hydroxybutanoyl-CoA <=> Poly-beta-hydroxybutyrate + n CoA (R04254, EC 2.3.1.304). Catalysed by poly[(R)-3-hydroxyalkanoate] polymerase subunit PhaC: phaC (PhaeoP14_01903).
Poly-beta-hydroxybutyrate <=> (R)-3-((R)-3-Hydroxybutanoyloxy)butanoate. Poly-beta-hydroxybutyrate + H2O <=> Poly[(R)-3-hydroxybutanoate]x + (R)-3-((R)-3-Hydroxybutanoyloxy)butanoate (R05118, EC 3.1.1.75). Catalysed by poly(3-hydroxybutyrate) depolymerase: phaZ (PhaeoP14_01904).
Episterol <=> 5,7,24(28)-Ergostatrienol. Episterol + 2 Ferrocytochrome b5 + Oxygen + 2 H+ <=> 5,7,24(28)-Ergostatrienol + 2 Ferricytochrome b5 + 2 H2O (R07505). Catalysed by Delta7-sterol 5-desaturase: PhaeoP14_02531.
Propanoyl-CoA <=> Propanoyl phosphate. Propanoyl-CoA + Orthophosphate <=> Propanoyl phosphate + CoA (R00921, EC 2.3.1.8). Catalysed by phosphate acetyltransferase: PhaeoP14_02658.
Methylmalonate <=> (R)-Methylmalonyl-CoA. Methylmalonate + CoA + ATP <=> (R)-Methylmalonyl-CoA + AMP + Diphosphate (R03383, EC 6.2.1.-). Catalysed by malonyl-CoA/methylmalonyl-CoA synthetase: PhaeoP14_03214.
Propanoyl-CoA <=> 2-Methylacetoacetyl-CoA. Propanoyl-CoA + Acetyl-CoA <=> CoA + 2-Methylacetoacetyl-CoA (R00927, EC 2.3.1.16). Catalysed by acetyl-CoA acyltransferase: fadA1.
2-Chloro-3-oxoadipate <=> 2,5-Dichloro-4-oxohex-2-enedioate. 2,5-Dichloro-4-oxohex-2-enedioate + 2 NADH + 2 H+ <=> 2-Chloro-3-oxoadipate + Hydrochloric acid + 2 NAD+ (R06848, EC 1.3.1.32). Catalysed by maleylacetate reductase: PhaeoP14_02537.
L-Glutamate <=> L-Glutamine. L-Glutamine + H2O <=> L-Glutamate + Ammonia (R00256, EC 3.5.1.2, 6.3.5.5). Catalysed by glutaminase: glsA (PhaeoP14_00875); carbamoyl-phosphate synthase large subunit: carB; carbamoyl-phosphate synthase small subunit: carA; phosphoribosylformylglycinamidine synthase subunit PurQ / glutaminase: purQ.
L-Glutamate <=> D-Glutamate (R00260, EC 5.1.1.3). Catalysed by glutamate racemase: PhaeoP14_01606.
2-Oxoglutarate <=> L-Glutamate. 2 L-Glutamate + NADP+ <=> L-Glutamine + 2-Oxoglutarate + NADPH + H+ (R00114, EC 1.4.1.13). Catalysed by glutamate synthase (NADPH) large chain: gltB; glutamate synthase (NADPH) small chain: gltD.
L-Glutamate <=> (S)-1-Pyrroline-5-carboxylate. (S)-1-Pyrroline-5-carboxylate + NAD+ + 2 H2O <=> L-Glutamate + NADH + H+ (R00707, EC 1.2.1.88). Catalysed by RHH-type transcriptional regulator, proline utilization regulon repressor / proline dehydrogenase / delta 1-pyrroline-5-carboxylate dehydrogenase: putA.
2-Oxoglutarate <=> L-Glutamate. L-Glutamate + NAD+ + H2O <=> 2-Oxoglutarate + Ammonia + NADH + H+ (R00243, EC 1.4.1.3). Catalysed by glutamate dehydrogenase (NAD(P)+): gluD.
Glyoxylate <=> Glycolate. Glycolate + NADP+ <=> Glyoxylate + NADPH + H+ (R00465, EC 1.1.1.79). Catalysed by glyoxylate/hydroxypyruvate reductase: PhaeoP14_02402.
(4R)-4-Hydroxy-2-oxoglutarate <=> L-erythro-4-Hydroxyglutamate. L-erythro-4-Hydroxyglutamate + 2-Oxoglutarate <=> (4R)-4-Hydroxy-2-oxoglutarate + L-Glutamate (R05052, EC 2.6.1.1). Catalysed by aspartate aminotransferase: aatA_1, aatA_2; aspartate aminotransferase: tyrB.
L-erythro-4-Hydroxyglutamate <=> L-1-Pyrroline-3-hydroxy-5-carboxylate. L-1-Pyrroline-3-hydroxy-5-carboxylate + NAD+ + 2 H2O <=> L-erythro-4-Hydroxyglutamate + NADH + H+ (R04444, EC 1.2.1.88). Catalysed by RHH-type transcriptional regulator, proline utilization regulon repressor / proline dehydrogenase / delta 1-pyrroline-5-carboxylate dehydrogenase: putA.
L-erythro-4-Hydroxyglutamate <=> L-1-Pyrroline-3-hydroxy-5-carboxylate. L-1-Pyrroline-3-hydroxy-5-carboxylate + NADP+ + 2 H2O <=> L-erythro-4-Hydroxyglutamate + NADPH + H+ (R04445, EC 1.2.1.88). Catalysed by RHH-type transcriptional regulator, proline utilization regulon repressor / proline dehydrogenase / delta 1-pyrroline-5-carboxylate dehydrogenase: putA.
L-erythro-4-Hydroxyglutamate <=> L-4-Hydroxyglutamate semialdehyde. L-erythro-4-Hydroxyglutamate + NADH + H+ <=> L-4-Hydroxyglutamate semialdehyde + NAD+ + H2O (R05051, EC 1.2.1.88). Catalysed by RHH-type transcriptional regulator, proline utilization regulon repressor / proline dehydrogenase / delta 1-pyrroline-5-carboxylate dehydrogenase: putA.
(4R)-4-Hydroxy-2-oxoglutarate <=> L-erythro-4-Hydroxyglutamate. D-Aspartate + (4R)-4-Hydroxy-2-oxoglutarate <=> Oxaloacetate + L-erythro-4-Hydroxyglutamate (R05053, EC 2.6.1.21). Catalysed by D-alanine transaminase: dat (PhaeoP14_02817).
Glyoxylate <=> Glycolate. Glycolate + Acceptor <=> Glyoxylate + Reduced acceptor (R00476, EC 1.1.99.14). Catalysed by glycolate dehydrogenase FAD-linked subunit: glcD; glycolate dehydrogenase FAD-binding subunit: glcE; glycolate dehydrogenase iron-sulfur subunit: glcF.
L-Serine + Glyoxylate <=> Glycine + Hydroxypyruvate. L-Serine + Pyruvate <=> Hydroxypyruvate + L-Alanine (R00585, EC 2.6.1.51). Catalysed by alanine-glyoxylate transaminase / serine-glyoxylate transaminase / serine-pyruvate transaminase: PhaeoP14_02182.

Name of this pathway: Metabolic pathways - Phaeobacter piscinae
KEGG pathway ppic01100
